AGORA 1.03 Bacteroides sp. 2_1_7: Pyruvate metabolism
Organism: Bacteroides sp. 2_1_7
14 reactions and 20 genes.

reaction | equation | compartment | EC | gene rule | PMID
alcohol dehydrogenase (butanol) | butanol + Nicotinamide adenine dinucleotide <=> Butanal + proton + Nicotinamide adenine dinucleotide - reduced | cytosol | 1.1.1, 1.1.1.- | 457388.5.peg.1801 | -
D-Lactate dehydrogenase irreversible | 2 Ferricytochrome c + (R)-lactate => 2 Ferrocytochrome C + 2 proton + pyruvate | cytosol | - | 457388.5.peg.1287 | -
D-Lactate Dehydrogenase | (R)-lactate + Nicotinamide adenine dinucleotide <=> proton + Nicotinamide adenine dinucleotide - reduced + pyruvate | cytosol | 1.1.1.28 | 457388.5.peg.1287 | -
pyruvate formate lyase | Coenzyme A + pyruvate => Acetyl-CoA + Formate | cytosol | 2.3.1.54 | (457388.5.peg.1644 and 457388.5.peg.1645) or (457388.5.peg.175 and 457388.5.peg.176) or (457388.5.peg.1939 and 457388.5.peg.1940) | -
Acetyl-CoA:carbon-dioxide ligase (ADP-forming) | Acetyl-CoA + Carboxybiotin-carboxyl-carrier protein => Holocarboxylase (biotin covalent bound to Lys residue of apoC) + Malonyl-CoA | cytosol | - | 457388.5.peg.148 or 457388.5.peg.1728 or 457388.5.peg.4157 | -
Pyruvate-flavodoxin oxidoreductase (EC 1.2.7.-) | Acetyl-CoA + carbon dioxide + Reduced ferredoxin <=> Coenzyme A + Oxidized ferredoxin + proton + pyruvate | cytosol | - | 457388.5.peg.3288 | -
pyruvate oxidase | Water + pyruvate + Ubiquinone-8 => acetate + carbon dioxide + Ubiquinol-8 | cytosol | - | 457388.5.peg.1505 | -
acetate kinase | acetate + ATP <=> Acetyl phosphate + ADP | cytosol | 2.7.2.1, 2.7.2.15 | 457388.5.peg.197 | -
phosphotransacetylase | Acetyl-CoA + hydrogenphosphate <=> Acetyl phosphate + Coenzyme A | cytosol | 2.3.1.8 | 457388.5.peg.198 | -
Lactaldehyde Dehydrogenase | Water + (S)-lactaldehyde + Nicotinamide adenine dinucleotide => 2 proton + (S)-lactate + Nicotinamide adenine dinucleotide - reduced | cytosol | 1.2.1.22 | 457388.5.peg.2151 | -
D-lactate dehydrogenase | (R)-lactate + Ubiquinone-8 => pyruvate + Ubiquinol-8 | cytosol | - | 457388.5.peg.1287 | -
Malic Enzyme (NADP) | (S)-malate(2-) + Nicotinamide adenine dinucleotide phosphate => carbon dioxide + Nicotinamide adenine dinucleotide phosphate - reduced + pyruvate | cytosol | 1.1.1.40 | 457388.5.peg.3246 | -
Methylglyoxal Synthase | Dihydroxyacetone phosphate => methylglyoxal + hydrogenphosphate | cytosol | 4.2.3.3 | 457388.5.peg.2129 or 457388.5.peg.4100 | -
Lactoylglutathione Lyase | Reduced glutathione + methylglyoxal => (R)-S-lactoylglutathionate(1-) | cytosol | 4.4.1.5 | 457388.5.peg.879 | -

Genes: 457388.5.peg.148, 457388.5.peg.1728, 457388.5.peg.4157, 457388.5.peg.197, 457388.5.peg.1801, 457388.5.peg.1287, 457388.5.peg.2151, 457388.5.peg.879, 457388.5.peg.3246, 457388.5.peg.2129, 457388.5.peg.4100, 457388.5.peg.1644, 457388.5.peg.1645, 457388.5.peg.175, 457388.5.peg.176, 457388.5.peg.1939, 457388.5.peg.1940, 457388.5.peg.3288, 457388.5.peg.1505, 457388.5.peg.198